Arginine and proline metabolism in Lactiplantibacillus plantarum WCFS1
Subsystem of model_lplantarum_diamond (BioSystemsUM/merlinv4_paper), a genome-scale metabolic model of Lactiplantibacillus plantarum WCFS1. It holds 12 reactions and 7 genes.

1. L-Glutamate 5-semialdehyde + Orthophosphate + NADP+ <=> L-Glutamyl 5-phosphate + NADPH + H+, EC 1.2.1.41
   L-Glutamate 5-semialdehyde + NADP+ + Orthophosphate <=> H+ + L-Glutamyl 5-phosphate + NADPH  (inside)
   Genes: lp_0017

2. ATP + L-Glutamate <=> ADP + L-Glutamyl 5-phosphate, EC 2.7.2.11
   L-Glutamate + ATP <=> L-Glutamyl 5-phosphate + ADP  (inside)
   Genes: lp_0016

3. L-Arginine + Oxygen + NADPH + H+ <=> N(omega)-Hydroxyarginine + NADP+ + H2O, EC 1.14.13.39
   L-Arginine + Oxygen + H+ + NADPH <=> H2O + N(omega)-Hydroxyarginine + NADP+  (inside)
   Genes: lp_1528

4. NADPH + 2 N(omega)-Hydroxyarginine + 2 Oxygen + H+ <=> NADP+ + 2 Nitric oxide + 2 L-Citrulline + 2 H2O, EC 1.14.13.39
   2 Oxygen + H+ + 2 N(omega)-Hydroxyarginine + NADPH <=> 2 H2O + NADP+ + 2 Nitric oxide + 2 L-Citrulline  (inside)
   Genes: lp_1528

5. 4-Aminobutyraldehyde + NAD+ + H2O <=> 4-Aminobutanoate + NADH + H+, EC 1.2.1.19, 1.2.1.3
   H2O + NAD+ + 4-Aminobutyraldehyde <=> H+ + NADH + 4-Aminobutanoate  (inside)
   Genes: lp_1665 or lp_2873

6. 4-Aminobutyraldehyde + NADP+ + H2O <=> 4-Aminobutanoate + NADPH + H+, EC 1.2.1.3
   H2O + NADP+ + 4-Aminobutyraldehyde <=> H+ + NADPH + 4-Aminobutanoate  (inside)
   Genes: lp_2873 or lp_1665

7. N4-Acetylaminobutanal + NAD+ + H2O <=> 4-Acetamidobutanoate + NADH + H+, EC 1.2.1.3
   H2O + N4-Acetylaminobutanal + NAD+ <=> H+ + 4-Acetamidobutanoate + NADH  (inside)
   Genes: lp_2873 or lp_1665

8. L-Proline + NADP+ <=> (S)-1-Pyrroline-5-carboxylate + NADPH + H+, EC 1.5.1.2
   NADP+ + L-Proline <=> H+ + NADPH + (S)-1-Pyrroline-5-carboxylate  (inside)
   Genes: lp_0561

9. L-Proline + NAD+ <=> (S)-1-Pyrroline-5-carboxylate + NADH + H+, EC 1.5.1.2
   NAD+ + L-Proline <=> H+ + NADH + (S)-1-Pyrroline-5-carboxylate  (inside)
   Genes: lp_0561

10. Hydroxyproline + NAD+ <=> L-1-Pyrroline-3-hydroxy-5-carboxylate + NADH + H+, EC 1.5.1.2
   NAD+ + Hydroxyproline <=> H+ + L-1-Pyrroline-3-hydroxy-5-carboxylate + NADH  (inside)
   Genes: lp_0561

11. Hydroxyproline + NADP+ <=> L-1-Pyrroline-3-hydroxy-5-carboxylate + NADPH + H+, EC 1.5.1.2
   NADP+ + Hydroxyproline <=> H+ + L-1-Pyrroline-3-hydroxy-5-carboxylate + NADPH  (inside)
   Genes: lp_0561

12. L-erythro-4-Hydroxyglutamate + 2-Oxoglutarate <=> (4R)-4-Hydroxy-2-oxoglutarate + L-Glutamate, EC 2.6.1.23, 2.6.1.1
   L-erythro-4-Hydroxyglutamate + 2-Oxoglutarate <=> L-Glutamate + (4R)-4-Hydroxy-2-oxoglutarate  (inside)
   Genes: lp_1280

Genes: lp_0017, lp_1528, lp_1665, lp_2873, lp_0561, lp_0016, lp_1280